AGORA2 Streptococcus agalactiae GB00963: Propanoate metabolism
Organism: Streptococcus agalactiae GB00963
10 reactions and 18 genes.

1. 2-Hydroxybutyrate:NAD+ Oxidoreductase (2HBO), EC 1.1.1.27
   2-Hydroxybutyrate + NAD+ <=> 2-Oxobutanoate + H+ + NADH  (cytosol)
   Genes: WP_000197055.1 or SAG0372_RS0100255 or QOR44_RS04470 [WP_000127487.1] or SAG0372_RS0103230

2. 2-Oxobutanoate formate lyase (OBTFL), EC 2.3.1.54
   2-Oxobutanoate + CoA => Formate + Propanoyl-CoA  (cytosol)
   Genes: SAG0372_RS0108380 or SAG0372_RS0105350

3. Propanoyl-CoA:acetyl-CoA C-acyltransferase (PPCOACAT)
   choloyl-CoA(4-) + Propanoyl-CoA <=> 3alpha,7alpha,12alpha-trihydroxy-24-oxo-5beta-cholestan-26-oyl-CoA(4-) + CoA  (cytosol)
   Genes: WP_000136503.1

4. Phosphate acetyltransferase (PTA2), EC 2.3.1.8
   phosphate + Propanoyl-CoA => CoA + Propanoyl phosphate  (cytosol)
   Genes: WP_032456148.1 or SAG0372_RS0100855

5. Propionate kinase (PPAKr), EC 2.7.2.1
   ADP + Propanoyl phosphate <=> ATP + Propionate  (cytosol)
   Genes: WP_000047534.1 or SAG0372_RS0109810

6. S 2 Methyl 3 oxopropanoyl CoA pyruvate carboxyltransferase (PYRCT)
   (S)-methylmalonyl-CoA(5-) + Pyruvate <=> Oxaloacetate + Propanoyl-CoA  (cytosol)
   Genes: WP_001016469.1 or SAG0372_RS0100630

7. Malonyl CoA pyruvate carboxytransferase (MALCOAPYRCT)
   Malonyl-CoA + Pyruvate <=> Acetyl-CoA + Oxaloacetate  (cytosol)
   Genes: SAG0372_RS0100630 or WP_001016469.1

8. Acetoacetyl Coenzyme A:Acetate Coa-Transferase (AACOAT), EC 6.2.1.16
   Acetoacetate + ATP + CoA => Acetoacetyl-CoA + AMP + Diphosphate  (cytosol)
   Genes: unknown gene and (SAG0372_RS0108885 or WP_000894041.1)

9. ATP:branched-chain-fatty-acid 1-phosphotransferase (BFAPT)
   ATP + H+ + Isobutyrate, 2-Methylpropanoate <=> 2-Methylpropanoyl phosphate + ADP  (cytosol)
   Genes: WP_000869689.1

10. 3-Oxopropanoate:NADP+ oxidoreductase (decarboxylating, CoA-acetylating) (MMSAD5)
   CoA + 3-oxopropanoate + NADP+ <=> H+ + Malonyl-CoA + NADPH  (cytosol)
   Genes: SAG0372_RS0100665 or WP_000542446.1

Genes: WP_000197055.1, SAG0372_RS0100255, QOR44_RS04470, SAG0372_RS0103230, SAG0372_RS0108885, WP_000894041.1, WP_000869689.1, SAG0372_RS0100630, WP_001016469.1, SAG0372_RS0100665, WP_000542446.1, SAG0372_RS0108380, SAG0372_RS0105350, WP_000047534.1, SAG0372_RS0109810, WP_000136503.1, WP_032456148.1, SAG0372_RS0100855